Arginine and proline metabolism in Helicobacter pylori UM032
Subsystem of 1311573.5 (emmamglass/PATHGENN), a genome-scale metabolic model of Helicobacter pylori UM032. It holds 18 reactions and 15 genes.
The model file names no subsystems; reactions are grouped by the subsystem or pathway that their identifiers have in BiGG, VMH, KEGG or MetaCyc, so a group may be only a fragment of its pathway.
Identifiers like hpyr:K747_05925 are KEGG genes, often of other species, which seem to stand in for this genome's matching genes.

- L-Arginine + H+ <=> Agmatine + CO2 in the cytosol. ARGDC (EC 4.1.1.19), encoded by hpyr:K747_05925.
- H2O + Agmatine => NH3 + N-Carbamoylputrescine in the cytosol. AGMATINE-DEIMINASE-RXN (EC 3.5.3.12), encoded by hpyr:K747_04300.
- N-Carbamoylputrescine + H2O + 2 H+ => CO2 + NH3 + Putrescine in the cytosol. N-Carbamoylputrescine amidohydrolase (EC 3.5.1.53), encoded by hpyr:K747_07990.
- 4-Guanidinobutanamide + H2O => 4-Guanidinobutanoate + NH3 in the cytosol. 4-Guanidinobutanamide amidohydrolase (EC 3.5.1.4), encoded by vei:Veis_0353 or hpyr:K747_10145.
- H2O + L-Arginine <=> Ornithine + Urea in the cytosol. ARGINASE-RXN (EC 3.5.3.1), encoded by hpyr:K747_03475.
- L-Glutamate5-semialdehyde + H2O + NAD <=> NADH + L-Glutamate + 2 H+ in the cytosol. L-Glutamate 5-semialdehyde:NAD+ oxidoreductase (EC 1.2.1.88, 1.5.1.12), encoded by hpyr:K747_08865.
- (2S,4R)-2-amino-4-hydroxypentanedioate + 2-Oxoglutarate <=> (2R)-2-hydroxy-4-oxopentanedioate + L-Glutamate in the cytosol. L-erythro-4-Hydroxyglutamate:2-oxoglutarate aminotransferase (EC 2.6.1.1, 2.6.1.23), encoded by hpyr:K747_07460.
- Acetyl-CoA + L-Glutamate => N-Acetyl-L-glutamate + CoA + H+ in the cytosol. Amino-Acid N-Acetyltransferase (EC 2.3.1.1), encoded by hya:HY04AAS1_1095.
- 4-Hydroxy-L-glutamate + NADH + 2 H+ <=> L-4-Hydroxyglutamatesemialdehyde + H2O + NAD in the cytosol. L-erythro-4-Hydroxyglutamate:NAD+ oxidoreductase (EC 1.5.1.12, 1.5.99.8), encoded by hpyr:K747_08865.
- L-Proline => D-Proline in the cytosol. Proline Racemase (EC 5.1.1.4), encoded by hdi:HDIA_0807.
- (2S)-2-amino-5-[(3-aminopropyl)amino]pentanoate + H+ => CO2 + Spermidine in the cytosol. carboxyspermidine carboxy-lyase (spermidine-forming) (EC 4.1.1.-, 4.1.1.96), encoded by hpyr:K747_08625.
- (2S)-2-amino-4-[(3-aminopropyl)amino]butanoate + H+ => Bis(3-aminopropyl)amine + CO2 in the cytosol. carboxynorspermidine carboxy-lyase (norspermidine-forming) (EC 4.1.1.-, 4.1.1.96), encoded by hpyr:K747_08625.
- NADP + L-Proline <=> NADPH + 2 H+ + 1-Pyrroline-5-carboxylate in the cytosol. 1-pyrroline-5-carboxylate reductase (EC 1.5.1.2), encoded by hpyr:K747_05250.
- NAD + L-Proline <=> NADH + 2 H+ + 1-Pyrroline-5-carboxylate in the cytosol. 1-pyrroline-5-carboxylate reductase (EC 1.5.1.2), encoded by hpyr:K747_05250.
- trans-4-Hydroxy-L-proline + NAD <=> 3-Hydroxy-L-1-pyrroline-5-carboxylate + NADH + 2 H+ in the cytosol. HPROa (EC 1.5.1.2), encoded by hpyr:K747_05250.
- NADP + trans-4-Hydroxy-L-proline <=> NADPH + 2 H+ + 3-Hydroxy-L-1-pyrroline-5-carboxylate in the cytosol. L-hydroxyproline dehydrogenase (NADP) (EC 1.5.1.2), encoded by hpyr:K747_05250.
- Creatinine + H2O + H+ <=> N-Methylhydantoin + NH3 in the cytosol. Creatinine iminohydrolase (EC 3.5.4.1, 3.5.4.21), encoded by loki:Lokiarch_40350.
- N-Methylhydantoin + 2 H2O + ATP => N-Carbamoylsarcosine + ADP + Phosphate + 2 H+ in the cytosol. N-Methylimidazolidine-2,4-dione amidohydrolase (ATP-hydrolysing) (EC 3.5.2.14), encoded by bts:Btus_1120 or hpy:HP0695.